One subsystem of Core_model_1_0_0_alpha (Subasree514/Flux_Simulations), a genome-scale metabolic model of an organism or community that the file does not name: 3 reactions.

1. ACETYLGLUTKIN-RXN:Acetylglutamate kinase, EC 2.7.2.8
   ACETYL-GLU + ATP → N-ACETYL-GLUTAMYL-P + ADP  (plastid)

2. N-ACETYLGLUTPREDUCT-RXN:N-acetyl-γ-glutamyl-phosphate reductase, EC 1.2.1.38
   H+ + N-ACETYL-GLUTAMYL-P + NADPH → NADP + Pi + N-acetyl-L-glutamate 5-semialdehyde  (plastid)

3. ACETYLORNTRANSAM-RXN:Acetylornithine aminotransferase, EC 2.6.1.11
   L-Glutamate + N-acetyl-L-glutamate 5-semialdehyde → N-ALPHA-ACETYLORNITHINE + 2-KETOGLUTARATE  (plastid)

Subsystem: argininebiosynthesisIII, ornithinebiosynthesis, argininebiosynthesisII(acetylcycle)